Cardiolipin Biosynthesis CL(14:1(9Z)/14:1(9Z)/18:1(9Z)/22:1(11Z)) (PW010675)

Organism: Saccharomyces cerevisiae S288C
Source: YMDB

Reactions of these enzymes among the pathway's metabolites
1. CDP-DG(16:0/16:0) + Glycerol 3-phosphate => PGP(16:0/16:0) + hydron + Cytidine monophosphate; enzyme: CDP-diacylglycerol--glycerol-3-phosphate 3-phosphatidyltransferase (PGS1)
2. PGP(16:0/16:0) + water => phosphate + PG(16:0/16:0); enzyme: Phosphatidylglycerophosphatase GEP4, mitochondrial (GEP4)
3. PG(16:0/16:0) + CDP-DG(16:0/16:0) => Cytidine monophosphate + Hydrogen Ion + CL(14:1(9Z)/14:1(9Z)/18:1(9Z)/22:1(11Z)); enzyme: Cardiolipin synthase (CRD1)
4. CL(14:1(9Z)/14:1(9Z)/18:1(9Z)/22:1(11Z)) => 1-MLCL(0:0/16:0/16:0/16:0); enzyme: Cld1p (N1P9W4)
5. PA(14:1(9Z)/14:1(9Z)) + Hydrogen Ion + Cytidine triphosphate => Pyrophosphate + CDP-DG(14:1(9Z)/14:1(9Z)); enzyme: Phosphatidate cytidylyltransferase (CDS1), Phosphatidate cytidylyltransferase, mitochondrial (TAM41)
6. CDP-DG(14:1(9Z)/14:1(9Z)) + Glycerol 3-phosphate => PGP(16:0/16:0) + Hydrogen Ion + Cytidine monophosphate; enzyme: CDP-diacylglycerol--glycerol-3-phosphate 3-phosphatidyltransferase (PGS1)
7. 2-MLCL(16:0/16:0/16:0/0:0) => CL(14:1(9Z)/14:1(9Z)/18:1(9Z)/22:1(11Z)); enzyme: Taz1p (N1NWI7)

Proteins
Probable 1-acyl-sn-glycerol-3-phosphate acyltransferase (SLC1, YDL052C, P33333); Glycerol-3-phosphate O-acyltransferase 1 (GPT1, YBL011W, P32784); Glycerol-3-phosphate O-acyltransferase 2 (GPT2, YKR067W, P36148); Lysophospholipid acyltransferase (ALE1, YOR175C, Q08548); CDP-diacylglycerol--glycerol-3-phosphate 3-phosphatidyltransferase (PGS1, YCL004W, P25578); Phosphatidate cytidylyltransferase (CDS1, YBR029C, P38221); Cardiolipin synthase (CRD1, YDL142C, Q07560); Lipase 5 (TGL5, YOR081C, Q12043); Lipase 4 (TGL4, YKR089C, P36165); Phosphatidylglycerophosphatase GEP4, mitochondrial (GEP4, YHR100C, P38812); Taz1p (N1NWI7); Cld1p (N1P9W4); Mitochondrial distribution and morphology protein 35 (MDM35, YKL053C-A, O60200); Mitochondrial distribution and morphology protein 10 (MDM10, YAL010C, P18409); Maintenance of mitochondrial morphology protein 1 (MMM1, YLL006W, P41800); Mitochondrial distribution and morphology protein 34 (MDM34, YGL219C, P53083); Phosphatidate cytidylyltransferase, mitochondrial (TAM41, YGR046W, P53230); Protein UPS1, mitochondrial (UPS1, YLR193C, Q05776); Lysophosphatidic acid:oleoyl-CoA acyltransferase 1 (LOA1, YPR139C, Q06508); Mitochondrial distribution and morphology protein 12 (MDM12, YOL009C, Q92328)

Metabolites
Coenzyme A; Glycerol 3-phosphate; Pyrophosphate; LPA(16:0/0:0); Cytidine triphosphate; Palmityl-CoA; Dihydroxyacetone phosphate; Cytidine monophosphate; NADPH; NADP; hexadec-2-enoyl-CoA; palmitoyl-CoA; hydron; water; phosphate; PA(16:0/16:1(9Z)); CL(14:1(9Z)/14:1(9Z)/18:1(9Z)/22:1(11Z)); 1-MLCL(0:0/16:0/16:0/16:0); 2-MLCL(16:0/16:0/16:0/0:0); CDP-DG(14:1(9Z)/14:1(9Z)); CDP-DG(16:0/16:0); PA(14:1(9Z)/14:1(9Z)); PGP(16:0/16:0); PG(16:0/16:0); Glycerone phosphate